Secondary transporters in an organism or community that the file does not name
Subsystem of draft (petemeng/metagenomics-best-practices), a genome-scale metabolic model of an organism or community that the file does not name. It holds 6 reactions and 4 genes.
The model file names no subsystems; reactions are grouped by the subsystem or pathway that their identifiers have in BiGG, VMH, KEGG or MetaCyc, so a group may be only a fragment of its pathway.

- Cellobiose [extracellular space] + H+ [extracellular space] -> Cellobiose [cytosol] + H+ [cytosol]. CELBt2, encoded by SGB_016__k141_1214_5.
- Beta D-Galactose [extracellular space] + H+ [extracellular space] -> Beta D-Galactose [cytosol] + H+ [cytosol]. GALt2_3, encoded by SGB_016__k141_1214_5.
- Alpha D-glucose [extracellular space] + H+ [extracellular space] -> Alpha D-glucose [cytosol] + H+ [cytosol]. GLCAt2, encoded by SGB_016__k141_1214_5.
- H+ [extracellular space] + L-Malate [cytosol] -> H+ [cytosol] + L-Malate [extracellular space]. MALt3r, encoded by SGB_016__k141_54983_19.
- Uracil [extracellular space] + Xanthine [extracellular space] -> Uracil [cytosol] + Xanthine [cytosol]. XANt3, encoded by SGB_016__k141_14549_140.
- Sodium [extracellular space] + Phosphate [extracellular space] -> Sodium [cytosol] + Phosphate [cytosol]. Major Facilitator(MFS) TCDB:2.A.1.14.6, encoded by SGB_016__k141_14549_111.